2-Oxocarboxylic acid metabolism - Mycoplasmopsis synoviae 53
KEGG pathway msy01210
Organism: Mycoplasmopsis synoviae 53 (Prokaryotes > Bacteria > Mycoplasmatota > Mycoplasmopsis)
Genes are placed on KEGG's reference pathway by orthology. The organism may not use every step.
Class: Pathway map

Reactions:
* 2-Oxoglutarate => Succinyl-CoA. 2-Oxoglutarate + CoA + NAD+ <=> Succinyl-CoA + CO2 + NADH + H+ (R08549, EC 1.2.1.105). Catalysed by dihydrolipoyl dehydrogenase: pdhD (MS53_0275).
* 2-Oxoadipate => Glutaryl-CoA. 2-Oxoadipate + CoA + NAD+ <=> Glutaryl-CoA + CO2 + NADH + H+ (R01933, EC 1.2.1.-). Catalysed by dihydrolipoyl dehydrogenase: pdhD.
* Pyruvate => Acetyl-CoA. Pyruvate + CoA + NAD+ <=> Acetyl-CoA + CO2 + NADH + H+ (R00209, EC 1.2.1.104). Catalysed by pyruvate dehydrogenase E1 component subunit alpha: pdhA (MS53_0272); pyruvate dehydrogenase E1 component subunit beta: pdhB (MS53_0273); dihydrolipoyl dehydrogenase: pdhD; pyruvate dehydrogenase E2 component (dihydrolipoyllysine-residue acetyltransferase): pdhC (MS53_0274).
* 3-Methyl-2-oxobutanoic acid => 2-Methylpropanoyl-CoA. 3-Methyl-2-oxobutanoic acid + CoA + NAD+ <=> 2-Methylpropanoyl-CoA + CO2 + NADH + H+ (R01210, EC 1.2.1.25). Catalysed by dihydrolipoyl dehydrogenase: pdhD.
* (S)-3-Methyl-2-oxopentanoic acid => (S)-2-Methylbutanoyl-CoA. (S)-3-Methyl-2-oxopentanoic acid + CoA + NAD+ <=> (S)-2-Methylbutanoyl-CoA + CO2 + NADH + H+ (R03171, EC 1.2.1.25). Catalysed by dihydrolipoyl dehydrogenase: pdhD.
* 4-Methyl-2-oxopentanoate => 3-Methylbutanoyl-CoA. 4-Methyl-2-oxopentanoate + CoA + NAD+ <=> 3-Methylbutanoyl-CoA + CO2 + NADH + H+ (R01651, EC 1.2.1.25). Catalysed by dihydrolipoyl dehydrogenase: pdhD.

Modules complete in this genome:
* Pyruvate oxidation, pyruvate => acetyl-CoA (M00307)
